One subsystem of Andres (Talon-Jost/SynCom), a genome-scale metabolic model of an organism or community that the file does not name: 10 reactions and 5 genes.

- Glucose-1-phosphate ⇌ D-glucose-6-phosphate in the cytosol. alpha-D-Glucose 1-phosphate 1,6-phosphomutase (EC 5.4.2.2, 2.7.5.1), encoded by gnl_DSMZ_unitig_0_quiver_consensus_6865532_6866815.
- Ribose 1-phosphate ⇌ ribose-5-phosphate in the cytosol. D-Ribose 1,5-phosphomutase (EC 5.4.2.2, 2.7.5.1), encoded by gnl_DSMZ_unitig_0_quiver_consensus_6865532_6866815.
- Glucose-1-phosphate + TTP ⇌ PPi + dTDPglucose in the cytosol. dTTP:alpha-D-glucose-1-phosphate thymidylyltransferase (EC 2.7.7.24), encoded by gnl_DSMZ_unitig_0_quiver_consensus_374879_374007.
- dTDPglucose → H2O + dTDP-4-oxo-6-deoxy-D-glucose in the cytosol. dTDPglucose 4,6-hydro-lyase (EC 4.2.1.46), encoded by gnl_DSMZ_unitig_0_quiver_consensus_375955_374903.
- dTDP-4-oxo-6-deoxy-D-glucose ⇌ dTDP-4-oxo-L-rhamnose in the cytosol. dTDP-4-dehydro-6-deoxy-D-glucose 3,5-epimerase (EC 5.1.3.13), encoded by gnl_DSMZ_unitig_0_quiver_consensus_374007_373468.
- NADP + dTDP-rhamnose ⇌ H+ + NADPH + dTDP-4-oxo-L-rhamnose in the cytosol. dTDP-6-deoxy-L-mannose:NADP+ 4-oxidoreductase (EC 1.1.1.133), encoded by gnl_DSMZ_unitig_0_quiver_consensus_373450_372596.
- alpha-D-Hexose 1-phosphate ⇌ alpha-D-Hexose 6-phosphate in the cytosol. alpha-D-Hexose 1-phosphate 1,6-phosphomutase (EC 5.4.2.2, 2.7.5.1), encoded by gnl_DSMZ_unitig_0_quiver_consensus_6865532_6866815.
- NADP + GDP-L-rhamnose ⇌ H+ + NADPH + GDP-4-oxo-L-rhamnose in the cytosol. dTDP-6-deoxy-L-mannose:NADP+ 4-oxidoreductase (EC 1.1.1.133), encoded by gnl_DSMZ_unitig_0_quiver_consensus_373450_372596.
- Glucose-1-phosphate ⇌ beta-D-Glucose 6-phosphate in the cytosol. alpha-D-glucose 1,6-phosphomutase (EC 5.4.2.2, 2.7.5.1), encoded by gnl_DSMZ_unitig_0_quiver_consensus_6865532_6866815.
- Ribose 1-phosphate ⇌ alpha-D-Ribose 5-phosphate in the cytosol. D-Ribose 1,5-phosphomutase (EC 5.4.2.2, 2.7.5.1), encoded by gnl_DSMZ_unitig_0_quiver_consensus_6865532_6866815.

Genes: gnl_DSMZ_unitig_0_quiver_consensus_6865532_6866815, gnl_DSMZ_unitig_0_quiver_consensus_374879_374007, gnl_DSMZ_unitig_0_quiver_consensus_375955_374903, gnl_DSMZ_unitig_0_quiver_consensus_374007_373468, gnl_DSMZ_unitig_0_quiver_consensus_373450_372596

Subsystem: dTDP-L-rhamnose biosynthesis